One subsystem of Path2Models BMID000000142362, a genome-scale metabolic model of Neisseria meningitidis serogroup B / serotype 15 (strain H44/76): 2 reactions and 2 genes.
The model assigns no subsystems; reactions are grouped by the KEGG pathway of their KEGG reaction, so a group may be only a fragment of its pathway. Arrows are two-way because the pipeline did not curate directions.

1. 2-Oxoadipate:lipoamde 2-oxidoreductase(decarboxylating and acceptor-succinylating), EC 1.2.4.2
   2 H(+) + 2-oxoadipate(2-) + Enzyme N6-(lipoyl)lysine ⇌ CO(2) + [Dihydrolipoyllysine-residue succinyltransferase] S-glutaryldihydrolipoyllysine  (intracellular)
   Genes: NMBH4476_1218
   KEGG R01940

2. Glutaryl-CoA:dihydrolipoamide S-succinyltransferase, EC 2.3.1.61
   dihydrolipoylprotein + glutaryl-CoA(5-) ⇌ CoA + [Dihydrolipoyllysine-residue succinyltransferase] S-glutaryldihydrolipoyllysine  (intracellular)
   Genes: NMBH4476_1217
   KEGG R02571

Genes: NMBH4476_1218, NMBH4476_1217

Subsystem: Lysine degradation